Streptococcus infantarius subsp. infantarius ATCC BAA-102 (cgj-tang/MAMBO_MCMC_run): Alanine and Aspartate Metabolism
Organism: Streptococcus infantarius subsp. infantarius
8 reactions and 12 genes.
The model file names no subsystems; reactions are grouped by the subsystem or pathway that their identifiers have in BiGG, VMH, KEGG or MetaCyc, so a group may be only a fragment of its pathway.

- L-alanine <=> D-alanine in the cytosol. alanine racemase (EC 5.1.1.1), encoded by 471872.6.peg.929 [g76].
- 2 D-alanine + ATP => ADP + D-Alanyl-D-alanine + proton + hydrogenphosphate in the cytosol. D-alanine--D-alanine ligase (EC 6.3.2.4), encoded by 0000000.0.peg.514 [g62].
- L-aspartate(1-) + ATP + L-citrulline <=> AMP + N(omega)-(L-Arginino)succinate + proton + Diphosphate in the cytosol. argininosuccinate synthase, reversible (EC 6.3.4.5), encoded by 471872.6.peg.751 [g94].
- L-aspartate(1-) + ATP + Ammonium => AMP + L-asparagine + proton + Diphosphate in the cytosol. asparagine synthetase (EC 6.3.1.1), encoded by 471872.6.peg.596 [g99].
- L-asparagine + Water => L-aspartate(1-) + Ammonium in the cytosol. L-Asparagine amidohydrolase Alanine and aspartate metabolism / Cyanoamino acid metabolism / Nitrogen metabolism EC:3.5.1.1 EC:3.5.1.38, encoded by 471872.6.peg.934 [g621].
- L-aspartate(1-) + Water + O2 => Hydrogen peroxide + Ammonium + Oxaloacetate in the cytosol. L-aspartate oxidase (EC 1.4.3.16), encoded by 0000000.0.peg.893 [g103].
- 2-Oxoglutarate + L-aspartate(1-) <=> L-glutamate(1-) + Oxaloacetate in the cytosol. aspartate transaminase (EC 2.6.1.1), encoded by 471872.6.peg.1420 [g105] or 471872.6.peg.1533 [g106] or 471872.6.peg.1773 [g107] or 471872.6.peg.690 [g108] or 471872.6.peg.999 [g109].
- L-aspartate(1-) => Fumarate + Ammonium in the cytosol. L-aspartase (EC 4.3.1.1), encoded by 471872.6.peg.121 [g102].

Genes: 0000000.0.peg.514, 471872.6.peg.929, 471872.6.peg.751, 471872.6.peg.596, 0000000.0.peg.893, 471872.6.peg.121, 471872.6.peg.1420, 471872.6.peg.1533, 471872.6.peg.1773, 471872.6.peg.690, 471872.6.peg.999, 471872.6.peg.934